One subsystem of SRR9220573.asm1 (Gibbons-Lab/2021_microbiome_course_data), a genome-scale metabolic model of an organism or community that the file does not name: 8 reactions and 7 genes.
The model file names no subsystems; reactions are grouped by the subsystem or pathway that their identifiers have in BiGG, VMH, KEGG or MetaCyc, so a group may be only a fragment of its pathway.

- Dihydroxyacetone phosphate + H2O → Dihydroxyacetone + Phosphate in the cytosol. Alkaline phosphatase, encoded by k141_21_289.
- ATP + (R)-Glycerate → 3-Phospho-D-glycerate + ADP + H+ in the cytosol. Glycerate kinase, encoded by k141_16_327 or k141_32_382.
- Sn-Glycero-3-phosphocholine + H2O → Choline + Glycerol 3-phosphate + H+ in the extracellular space. Glycerophosphodiester phosphodiesterase (Glycerophosphocholine), encoded by k141_12_334 or k141_39_99.
- Glycerophosphoglycerol + H2O → Glycerol 3-phosphate + Glycerol + H+ in the extracellular space. Glycerophosphodiester phosphodiesterase (Glycerophosphoethanolamine), encoded by k141_12_334 or k141_39_99.
- Glycerophosphoserine + H2O → Glycerol 3-phosphate + H+ + L-Serine in the extracellular space. Glycerophosphodiester phosphodiesterase (Glycerophosphoserine), encoded by k141_12_334 or k141_39_99.
- Glycerophosphoglycerol [extracellular space] + H2O [cytosol] → Glycerol 3-phosphate [cytosol] + Glycerol [cytosol] + H+ [cytosol]. Glycerophosphodiester phosphodiesterase (Glycerophosphoglycerol), encoded by k141_12_334 or k141_39_99.
- ATP + Glycerol → ADP + Glycerol 3-phosphate + H+ in the cytosol. Glycerol kinase (reversible), encoded by k141_24_51.
- H2O + Nicotinamide adenine dinucleotide ⇌ AMP + NMN + 2 H+ in the cytosol. NAD diphosphatase, peroxisomal, encoded by k141_12_161.

Genes: k141_21_289, k141_16_327, k141_32_382, k141_24_51, k141_12_334, k141_39_99, k141_12_161

Subsystem: Lipid Metabolism